# Cardiolipin Biosynthesis CL(16:1(9Z)/18:1(11Z)/22:5(4Z,7Z,10Z,13Z,16Z)/16:1(9Z)) (SMP0077870, PW078886)

Organism: Bos taurus
Category: Metabolic

## Description
Cardiolipin (CL) is an important component of the inner mitochondrial membrane where it constitutes about 20% of the total lipid composition. It is essential for the optimal function of numerous enzymes that are involved in mitochondrial energy metabolism. (Wikipedia) Cardiolipin biosynthesis occurs mainly in the mitochondria, but there also exists an alternative synthesis route for CDP-diacylglycerol that takes place in the endoplasmic reticulum. This second route may supplement this pathway. All membrane-localized enzymes are coloured dark green in the image. First, dihydroxyacetone phosphate (or glycerone phosphate) from glycolysis is used by the cytosolic enzyme glycerol-3-phosphate dehydrogenase [NAD(+)] to synthesize sn-glycerol 3-phosphate. Second, the mitochondrial outer membrane enzyme glycerol-3-phosphate acyltransferase esterifies an acyl-group to the sn-1 position of sn-glycerol 3-phosphate to form 1-acyl-sn-glycerol 3-phosphate (lysophosphatidic acid or LPA). Third, the enzyme 1-acyl-sn-glycerol-3-phosphate acyltransferase converts LPA into phosphatidic acid (PA or 1,2-diacyl-sn-glycerol 3-phosphate) by esterifying an acyl-group to the sn-2 position of the glycerol backbone. PA is then transferred to the inner mitochondrial membrane to continue cardiolipin synthesis. Fourth, magnesium-dependent phosphatidate cytidylyltransferase catalyzes the conversion of PA into CDP-diacylglycerol. Fifth, CDP-diacylglycerol--glycerol-3-phosphate 3-phosphatidyltransferase synthesizes phosphatidylglycerophosphate (PGP). Sixth, phosphatidylglycerophosphatase and protein-tyrosine phosphatase dephosphorylates PGP to form phosphatidylglycerol (PG). Last, cardiolipin synthase catalyzes the synthesis of cardiolipin by transferring a phosphatidyl group from a second CDP-diacylglycerol to PG. It requires a divalent metal cation cofactor.

## Reactions and transport
1. NADH + Dihydroxyacetone phosphate + Hydrogen Ion => NAD + Glycerol 3-phosphate; enzyme: Glycerol-3-phosphate dehydrogenase [NAD(+)], cytoplasmic (GPD1)
2. Palmitoleyl-CoA + Glycerol 3-phosphate => Coenzyme A + LPA(16:1(9Z)/0:0); enzyme: Dihydroxyacetone phosphate acyltransferase (GNPAT)
3. LPA(16:1(9Z)/0:0) + cis-Vaccenoyl-CoA => Coenzyme A + PA(16:1(9Z)/18:1(11Z)); enzyme: 1-acyl-sn-glycerol-3-phosphate acyltransferase delta (AGPAT4)
4. Transport: PA(16:1(9Z)/18:1(11Z)) [Mitochondrial Outer Membrane] => PA(16:1(9Z)/18:1(11Z)) [Mitochondrial Inner Membrane]
5. PA(16:1(9Z)/18:1(11Z)) + Cytidine triphosphate => CDP-DG(16:1(9Z)/18:1(11Z)) + Pyrophosphate; enzyme: Phosphatidate cytidylyltransferase 2 (CDS2); EC 2.7.7.41
6. CDP-DG(16:1(9Z)/18:1(11Z)) + Glycerol 3-phosphate => Cytidine monophosphate + PGP(16:1(9Z)/18:1(11Z)); enzyme: CDP-diacylglycerol--glycerol-3-phosphate 3-phosphatidyltransferase, mitochondrial (PGS1); EC 2.7.8.5
7. Water + PGP(16:1(9Z)/18:1(11Z)) => PG(16:1(9Z)/18:1(11Z)) + Phosphate; enzyme: Protein tyrosine phosphatase, mitochondrial 1 (PTPMT1)
8. CDP-DG(22:5(4Z,7Z,10Z,13Z,16Z)/16:1(9Z)) + PG(16:1(9Z)/18:1(11Z)) => CL(16:1(9Z)/18:1(11Z)/22:5(4Z,7Z,10Z,13Z,16Z)/16:1(9Z)) + Cytidine monophosphate; enzyme: CRLS1 protein (CRLS1)

## Linked pathways
Glycolysis via Dihydroxyacetone phosphate

## Proteins
Glycerol-3-phosphate dehydrogenase [NAD(+)], cytoplasmic (GPD1, Q5EA88); Phosphatidate cytidylyltransferase 2 (CDS2, A0JNC1); Dihydroxyacetone phosphate acyltransferase (GNPAT, A4IF87); CDP-diacylglycerol--glycerol-3-phosphate 3-phosphatidyltransferase, mitochondrial (PGS1, Q2KJ28); CRLS1 protein (CRLS1, A5PJS7); Protein tyrosine phosphatase, mitochondrial 1 (PTPMT1, Q2NKZ7); 1-acyl-sn-glycerol-3-phosphate acyltransferase delta (AGPAT4, Q5E9R2)

## Metabolites
CDP-DG(16:1(9Z)/18:1(11Z)); CDP-DG(22:5(4Z,7Z,10Z,13Z,16Z)/16:1(9Z)); CL(16:1(9Z)/18:1(11Z)/22:5(4Z,7Z,10Z,13Z,16Z)/16:1(9Z)); Coenzyme A; Cytidine monophosphate; Cytidine triphosphate; Dihydroxyacetone phosphate; Glycerol 3-phosphate; Hydrogen Ion; LPA(16:1(9Z)/0:0); NAD; NADH; PA(16:1(9Z)/18:1(11Z)); PG(16:1(9Z)/18:1(11Z)); PGP(16:1(9Z)/18:1(11Z)); Palmitoleyl-CoA; Phosphate; Pyrophosphate; Water; cis-Vaccenoyl-CoA